374_genome (pavan-kumar-s/community_modelling): ethylene glycol degradation
Organism: an organism or community that the file does not name
4 reactions and 1 gene.

1. 1,2-Ethanediol:NAD+ oxidoreductase, EC 1.1.1.77
   NAD + 1,2-Ethanediol <=> H+ + NADH + Glycolaldehyde  (cytosol)
   Genes: NODE_1_530188_531330
   KEGG R01781; MetaNetX MNXR107167

2. Propane-1,2-diol:NAD+ oxidoreductase, EC 1.1.1.77
   NAD + 1,2-Propanediol <=> H+ + NADH + L-Lactaldehyde  (cytosol)
   Genes: NODE_1_530188_531330
   KEGG R02257; MetaNetX MNXR107413

3. (S)-Propane-1,2-diol:NAD+ oxidoreductase, EC 1.1.1.77
   NAD + (2S)-propane-1,2-diol <=> H+ + NADH + L-Lactaldehyde  (cytosol)
   Genes: NODE_1_530188_531330

4. (R)-Propane-1,2-diol:NAD+ oxidoreductase, EC 1.1.1.77
   NAD + (R)-1,2-Propanediol <=> H+ + NADH + D-Lactaldehyde  (cytosol)
   Genes: NODE_1_530188_531330
   KEGG R03080; MetaNetX MNXR95713